Rhodosporidium toruloides-GEM_v1.3.0 (ranaabarghout/kinGEMs): Pentose phosphate pathway
Organism: Rhodotorula toruloides NP11
22 reactions and 19 genes.
The model file names no subsystems; reactions are grouped by the subsystem or pathway that their identifiers have in BiGG, VMH, KEGG or MetaCyc, so a group may be only a fragment of its pathway.

1. D-fructose 1-phosphate D-glyceraldehyde-3-phosphate-lyase, EC 4.1.2.13
   D-fructose 1-phosphate -> D-glyceraldehyde + dihydroxyacetone phosphate  (cytoplasm)
   Genes: RHTO_03043
   Note: Included by getModelFromHomology

2. deoxyribokinase, EC 2.7.1.15
   2-deoxy-D-ribose + ATP -> 2-deoxy-D-ribose 5-phosphate + ADP + H+  (cytoplasm)
   Genes: RHTO_07507
   Note: Included by getModelFromHomology

3. glucose 6-phosphate dehydrogenase, EC 1.1.1.49
   D-glucose 6-phosphate + NADP(+) -> 6-O-phosphono-D-glucono-1,5-lactone + H+ + NADPH  (cytoplasm)
   Genes: RHTO_07853
   Note: Included by getModelFromHomology

4. 6-phosphogluconolactonase, EC 3.1.1.31
   6-O-phosphono-D-glucono-1,5-lactone + H2O -> 6-phospho-D-gluconate + H+  (cytoplasm)
   Genes: RHTO_07939
   Note: Included by getModelFromHomology

5. phosphogluconate dehydrogenase, EC 1.1.1.44
   6-phospho-D-gluconate + NADP(+) -> carbon dioxide + D-ribulose 5-phosphate + NADPH  (cytoplasm)
   Genes: RHTO_02788
   Note: Included by getModelFromHomology

6. ribose-5-phosphate isomerase, EC 5.3.1.6
   D-ribulose 5-phosphate -> ribose-5-phosphate  (cytoplasm)
   Genes: RHTO_06311
   Note: Included by getModelFromHomology

7. phosphoribosylpyrophosphate synthetase, EC 2.7.6.1
   ATP + ribose-5-phosphate -> AMP + H+ + PRPP  (cytoplasm)
   Genes: RHTO_02591 or RHTO_04328
   Note: Included by getModelFromHomology

8. transketolase 1, EC 2.2.1.1
   D-xylulose 5-phosphate + ribose-5-phosphate -> glyceraldehyde 3-phosphate + sedoheptulose 7-phosphate  (cytoplasm)
   Genes: RHTO_03248 or RHTO_03251
   Note: Included by getModelFromHomology

9. transaldolase, EC 2.2.1.2
   glyceraldehyde 3-phosphate + sedoheptulose 7-phosphate -> D-erythrose 4-phosphate + D-fructose 6-phosphate  (cytoplasm)
   Genes: RHTO_06955
   Note: Included by getModelFromHomology

10. transketolase 2, EC 2.2.1.1
   D-erythrose 4-phosphate + D-xylulose 5-phosphate -> D-fructose 6-phosphate + glyceraldehyde 3-phosphate  (cytoplasm)
   Genes: RHTO_03248 or RHTO_03251
   Note: Included by getModelFromHomology

11. phosphofructokinase, EC 2.7.1.11
   ATP + D-fructose 6-phosphate -> ADP + D-fructose 1,6-bisphosphate + H+  (cytoplasm)
   Genes: RHTO_00494
   Note: Included by getModelFromHomology

12. fructose-bisphosphatase, EC 3.1.3.11
   D-fructose 1,6-bisphosphate + H2O -> D-fructose 6-phosphate + phosphate  (cytoplasm)
   Genes: RHTO_03046
   Note: Included by getModelFromHomology

13. fructose-bisphosphate aldolase, EC 4.1.2.13
   D-fructose 1,6-bisphosphate -> dihydroxyacetone phosphate + glyceraldehyde 3-phosphate  (cytoplasm)
   Genes: RHTO_03043
   Note: Included by getModelFromHomology

14. phosphofructokinase (s7p), EC 2.7.1.11
   ATP + sedoheptulose 7-phosphate -> ADP + H+ + sedoheptulose 1,7-bisphosphate  (cytoplasm)
   Genes: RHTO_00494
   Note: Included by getModelFromHomology

15. sedoheptulose 1,7-bisphosphate D-glyceraldehyde-3-phosphate-lyase, EC 4.1.2.13
   sedoheptulose 1,7-bisphosphate -> D-erythrose 4-phosphate + dihydroxyacetone phosphate  (cytoplasm)
   Genes: RHTO_03043
   Note: Included by getModelFromHomology

16. ribulose 5-phosphate 3-epimerase, EC 5.1.3.1
   D-ribulose 5-phosphate -> D-xylulose 5-phosphate  (cytoplasm)
   Genes: RHTO_05984
   Note: Included by getModelFromHomology

17. phosphoketolase, EC 4.1.2.9
   D-xylulose 5-phosphate + phosphate -> acetyl-phosphate + glyceraldehyde 3-phosphate + H2O  (cytoplasm)
   Genes: RHTO_04463

18. glucose-6-phosphate isomerase, EC 5.3.1.9
   D-glucose 6-phosphate -> D-fructose 6-phosphate  (cytoplasm)
   Genes: RHTO_04058
   Note: Included by getModelFromHomology

19. phosphoglucomutase, EC 5.4.2.2
   D-glucose 6-phosphate -> D-glucose 1-phosphate  (cytoplasm)
   Genes: RHTO_07820
   Note: Included by getModelFromHomology

20. phosphopentomutase, EC 5.4.2.2, 5.4.2.7
   alpha-D-ribose 1-phosphate(2-) -> ribose-5-phosphate  (cytoplasm)
   Genes: RHTO_01766 or RHTO_07820
   Note: Included by getModelFromHomology

21. ribokinase, EC 2.7.1.15
   ATP + D-ribose -> ADP + H+ + ribose-5-phosphate  (cytoplasm)
   Genes: RHTO_07507
   Note: Included by getModelFromHomology

22. ATP:D-Gluconate 6-phosphotransferase, EC 2.7.1.12
   ATP + D-gluconate -> 6-phospho-D-gluconate + ADP + H+  (cytoplasm)
   Genes: RHTO_02661
   Note: Included by getModelFromHomology

Genes: RHTO_07939, RHTO_03043, RHTO_07507, RHTO_03046, RHTO_07853, RHTO_04058, RHTO_00494, RHTO_07820, RHTO_02788, RHTO_01766, RHTO_02591, RHTO_04328, RHTO_06311, RHTO_05984, RHTO_06955, RHTO_03248, RHTO_03251, RHTO_02661, RHTO_04463